Lactose and Galactose Uptake and Utilization in Vibrio cholerae O395
Subsystem of Vibrio cholerae O395 SEED model (ModelSEED/ProjectNotebooks), a genome-scale metabolic model of Vibrio cholerae O395. It holds 4 reactions and 4 genes.

1. Lactose galactohydrolase (rxn00816), EC 3.2.1.108
   H2O + LACT ⇌ D-Glucose + Galactose  (cytosol)
   Genes: peg.2527

2. alpha-D-Glucose 1-epimerase (rxn01171), EC 5.1.3.3
   D-Glucose ⇌ beta-D-Glucose  (cytosol)
   Genes: peg.1902

3. ATP:D-galactose 1-phosphotransferase (rxn00808), EC 2.7.1.6
   ATP + Galactose ⇌ ADP + D-Galactose 1-phosphate  (cytosol)
   Genes: peg.1903

4. UTP:alpha-D-hexose-1-phosphate uridylyltransferase (rxn00355), EC 2.7.7.10
   UTP + D-Galactose 1-phosphate ⇌ PPi + UDP-galactose  (cytosol)
   Genes: peg.1904